ecoli_k12_genome (kshitijtandon/fisabio-gapseq-workshop): trans-caffeate degradation (aerobic)
Organism: an organism or community that the file does not name
3 reactions and 11 genes.

1. Ferulate:CoA ligase (AMP-forming) (rxn01571_c0), EC 6.2.1.34
   ATP + CoA + Ferulate => PPi + H+ + AMP + Feruloyl-CoA  (cytosol)
   Genes: NP_414579.4 or NP_416216.5 or NP_416319.1
   KEGG R02194; MetaNetX MNXR99582

2. vanillin:NAD oxidoreductase (rxn03969_c0), EC 1.2.1.67
   H2O + NAD + Vanillin => 2 H+ + NADH + Vanillate  (cytosol)
   Genes: NP_414846.1 or NP_415816.1 or NP_415903.4 or NP_415933.1 or NP_415961.1 or NP_416042.2 or NP_417147.1 or NP_418045.4
   KEGG R05699; MetaNetX MNXR105208

3. Vanillin: NAD oxidoreductase (34dhbald) (rxn12681_c0), EC 1.2.1.67
   H2O + NAD + Protocatechualdehyde <=> H+ + NADH + Protocatechuate  (cytosol)
   Genes: NP_414846.1 or NP_415816.1 or NP_415903.4 or NP_415933.1 or NP_415961.1 or NP_416042.2 or NP_417147.1 or NP_418045.4

Genes: NP_414579.4, NP_416216.5, NP_416319.1, NP_414846.1, NP_415816.1, NP_415903.4, NP_415933.1, NP_415961.1, NP_416042.2, NP_417147.1, NP_418045.4